# De Novo Triacylglycerol Biosynthesis TG(16:0/22:2(13Z,16Z)/14:1(9Z)) (SMP0152019)

Organism: Bos taurus
Category: Metabolite Pathway / Metabolic
Propagated by homology from SMP0018025

## Reactions among these elements
1. Dihydroxyacetone phosphate + NADH => Glycerol 3-phosphate + NAD; catalysed by Glycerol-3-phosphate dehydrogenase [NAD(+)], cytoplasmic (GPD1)
2. LysoPA(16:0/0:0) + Docosadienoyl-CoA => Coenzyme A + PA(16:0/22:2(13Z,16Z)); catalysed by 1-Acyl-sn-glycerol-3-phosphate acyltransferase (AGPAT1)
3. PA(16:0/22:2(13Z,16Z)) + Water => DG(16:0/22:2(13Z,16Z)/0:0) + Phosphate; catalysed by Phosphatidate phosphatase
4. DG(16:0/22:2(13Z,16Z)/0:0) + Myristoleoyl-CoA => TG(16:0/22:2(13Z,16Z)/14:1(9Z)) + Coenzyme A; catalysed by Diacylglycerol O-acyltransferase

## Proteins
Glycerol-3-phosphate dehydrogenase [NAD(+)], cytoplasmic (GPD1, Q5EA88)

## Metabolites
Coenzyme A; DG(16:0/22:2(13Z,16Z)/0:0); Dihydroxyacetone phosphate; Docosadienoyl-CoA; Glycerol 3-phosphate; Hydrogen Ion; LysoPA(16:0/0:0); Myristoleoyl-CoA; NAD; NADH; PA(16:0/22:2(13Z,16Z)); Phosphate; TG(16:0/22:2(13Z,16Z)/14:1(9Z)); Water

## Description
A triglyceride (TG, triacylglycerol, TAG, or triacylglyceride) is an ester derived from glycerol and three fatty acids. Triglycerides are the main constituents of body fat in humans and other animals, as well as vegetable fat. They are also present in the blood to enable the bidirectional transference of adipose fat and blood glucose from the liver, and are a major component of human skin oils. (Wikipedia) De novo biosynthesis of triglycerides is also known as the phosphatidic acid pathway, and it is mainly associated with the liver and adipose tissue. All membrane-localized enzymes are coloured dark green in the image. First, dihydroxyacetone phosphate (or glycerone phosphate) from glycolysis is used by the cytosolic enzyme glycerol-3-phosphate dehydrogenase [NAD(+)] to synthesize sn-glycerol 3-phosphate. Second, the mitochondrial outer membrane enzyme glycerol-3-phosphate acyltransferase esterifies an acyl-group to the sn-1 position of sn-glycerol 3-phosphate to form 1-acyl-sn-glycerol 3-phosphate (lysophosphatidic acid or LPA). The next three steps are localized to the endoplasmic reticulum membrane. The enzyme 1-acyl-sn-glycerol-3-phosphate acyltransferase converts LPA into phosphatidic acid (1,2-diacyl-sn-glycerol 3-phosphate) by esterifying an acyl-group to the sn-2 position of the glycerol backbone. Next, magnesium-dependent phosphatidate phosphatase catalyzes the conversion of phosphatidic acid into diacylglycerol. Last, the enzyme diacylglycerol O-acyltransferase synthesizes triacylglycerol from diacylglycerol and a fatty acyl-CoA.

## References
PMID 16305752, PMID 16276094, PMID 11860120, PMID 19393038, PMID 11827942, PMID 12077321